One subsystem of Path2Models BMID000000140744, a genome-scale metabolic model of Pasteurella multocida 36950: 3 reactions and 4 genes.
The model assigns no subsystems; reactions are grouped by the KEGG pathway of their KEGG reaction, so a group may be only a fragment of its pathway. Arrows are two-way because the pipeline did not curate directions.

1. R02670, EC 1.11.1.21, 1.11.1.6
   2 H(+) + 2 hydrogen peroxide + 2 superoxide + Cinnavalininate <-> 2 3-hydroxyanthranilate + 4 dioxygen  (intracellular)
   Genes: Pmu_12910

2. 2-oxoadipate dehydrogenase complex, EC 1.2.1.52, 1.2.4.2, 1.8.1.4, 2.3.1.61
   CoA + 2-oxoadipate(2-) + NAD(+) <-> NADH(2-) + CO(2) + glutaryl-CoA(5-)  (intracellular)
   Genes: Pmu_10290

3. L-tryptophan indole-lyase (deaminating; pyruvate-forming), EC 4.1.99.1
   H2O + L-tryptophan zwitterion <-> NH4(+) + pyruvate + indole  (intracellular)
   Genes: Pmu_16710 or MetaCyc_GJSX_1652_MONOMER

Subsystem: Tryptophan metabolism